Valine, leucine and isoleucine degradation in Rhodococcus erythropolis CCM2595
Subsystem of KBase model GCF_000454045.1, a genome-scale metabolic model of Rhodococcus erythropolis CCM2595. It holds 25 reactions and 75 genes.
The model file names no subsystems; reactions are grouped by the subsystem or pathway that their identifiers have in BiGG, VMH, KEGG or MetaCyc, so a group may be only a fragment of its pathway.

1. (2S,3S)-3-hydroxy-2-methylbutanoyl-CoA:NAD+ oxidoreductase, EC 1.1.1.178, 1.1.1.35
   NAD + 2-methyl-3-hydroxy-butyryl-CoA <-> NADH + H+ + 2-Methylacetoacetyl-CoA  (cytosol)
   Genes: O5Y_RS26680 and O5Y_RS26905 and O5Y_RS01865 and O5Y_RS24400 and O5Y_RS23560 and O5Y_RS07410 and O5Y_RS12985

2. acetyl-CoA:propanoyl-CoA 2-C-acetyltransferase, EC 2.3.1.16, 2.3.1.9
   Acetyl-CoA + Propionyl-CoA <-> CoA + 2-Methylacetoacetyl-CoA  (cytosol)
   Genes: O5Y_RS01860 or (O5Y_RS20970 and O5Y_RS24395 and O5Y_RS26525 and O5Y_RS05055 and O5Y_RS23165 and O5Y_RS25940 and O5Y_RS01960 and O5Y_RS17925 and O5Y_RS12990 and O5Y_RS05490 and O5Y_RS00730 and O5Y_RS04145 and O5Y_RS19830 and O5Y_RS23120 and O5Y_RS26685 and O5Y_RS03960 and O5Y_RS20965 and O5Y_RS24005 and O5Y_RS01050)

3. 2-methylpropanoyl-CoA:enzyme N6-(dihydrolipoyl)lysine S-(2-methylpropanoyl)transferase, EC 2.3.1.168
   Dihydrolipoamide + Isobutyryl-CoA <-> CoA + S-(2-Methylpropionyl)-dihydrolipoamide  (cytosol)
   Genes: O5Y_RS28530 and O5Y_RS16490

4. rxn07431, EC 1.2.4.4
   Lipoamide + 2-Methyl-1-hydroxypropyl-TPP <-> TPP + S-(2-Methylpropionyl)-dihydrolipoamide  (cytosol)
   Genes: O5Y_RS28540 and O5Y_RS28535

5. rxn07434, EC 1.2.4.4
   TPP + H+ + 3MOP -> CO2 + 2-Methyl-1-hydroxybutyl-TPP  (cytosol)
   Genes: O5Y_RS28540 and O5Y_RS28535

6. rxn07435, EC 1.2.4.4
   Lipoamide + 2-Methyl-1-hydroxybutyl-TPP <-> TPP + S-(2-Methylbutanoyl)-dihydrolipoamide-E  (cytosol)
   Genes: O5Y_RS28540 and O5Y_RS28535

7. rxn07433, EC 1.2.4.4
   Lipoamide + 3-Methyl-1-hydroxybutyl-TPP <-> TPP + S-(3-Methylbutanoyl)-dihydrolipoamide-E  (cytosol)
   Genes: O5Y_RS28540 and O5Y_RS28535

8. rxn07430, EC 1.2.4.4
   TPP + H+ + 3-Methyl-2-oxobutanoate -> CO2 + 2-Methyl-1-hydroxypropyl-TPP  (cytosol)
   Genes: O5Y_RS28540 and O5Y_RS28535

9. rxn07432, EC 1.2.4.4
   TPP + H+ + 4MOP <-> CO2 + 3-Methyl-1-hydroxybutyl-TPP  (cytosol)
   Genes: O5Y_RS28540 and O5Y_RS28535

10. 3-methylbutanoyl-CoA:enzyme N6-(dihydrolipoyl)lysine S-(3-methylbutanoyl)transferase, EC 2.3.1.168
   Dihydrolipoamide + Isovaleryl-CoA <-> CoA + S-(3-Methylbutanoyl)-dihydrolipoamide-E  (cytosol)
   Genes: O5Y_RS28530 and O5Y_RS16490

11. (S)-2-methylbutanoyl-CoA:enzyme N6-(dihydrolipoyl)lysine S-(2-methylbutanoyl)transferase, EC 2.3.1.168
   Dihydrolipoamide + 2-Methylbutyryl-CoA <-> CoA + S-(2-Methylbutanoyl)-dihydrolipoamide-E  (cytosol)
   Genes: O5Y_RS28530 and O5Y_RS16490

12. (S)-3-Hydroxy-3-methylglutaryl-CoA hydro-lyase (trans-3-methylglutaconyl-CoA-forming), EC 4.2.1.18
   HMG-CoA <-> H2O + 3-Methylglutaconyl-CoA  (cytosol)
   Genes: O5Y_RS08345

13. 3-Methylcrotonoyl-CoA:carbon-dioxide ligase (ADP-forming), EC 6.4.1.4
   ATP + H2CO3 + Dimethylacryloyl-CoA <-> ADP + Phosphate + H+ + 3-Methylglutaconyl-CoA  (cytosol)
   Genes: (O5Y_RS08710 and O5Y_RS18895 and O5Y_RS08335) or (O5Y_RS05665 and O5Y_RS08705 and O5Y_RS08330)

14. L-Isoleucine:2-oxoglutarate aminotransferase, EC 2.6.1.42
   2-Oxoglutarate + L-Isoleucine <-> L-Glutamate + 3MOP  (cytosol)
   Genes: O5Y_RS16470

15. L-Valine:2-oxoglutarate aminotransferase, EC 2.6.1.42, 2.6.1.6
   2-Oxoglutarate + L-Valine <-> L-Glutamate + 3-Methyl-2-oxobutanoate  (cytosol)
   Genes: O5Y_RS16470

16. L-Leucine:2-oxoglutarate aminotransferase, EC 2.6.1.42, 2.6.1.6, 2.6.1.67
   2-Oxoglutarate + L-Leucine <-> L-Glutamate + 4MOP  (cytosol)
   Genes: O5Y_RS16470

17. L-leucine:NAD+ oxidoreductase(deaminating), EC 1.4.1.9
   H2O + NAD + L-Leucine <-> NADH + NH3 + H+ + 4MOP  (cytosol)
   Genes: O5Y_RS18510 and O5Y_RS28520

18. L-Valine:NAD+ oxidoreductase(deaminating), EC 1.4.1.-, 1.4.1.23, 1.4.1.9
   H2O + NAD + L-Valine <-> NADH + NH3 + H+ + 3-Methyl-2-oxobutanoate  (cytosol)
   Genes: O5Y_RS18510 and O5Y_RS28520

19. (S)-3-Hydroxyisobutyryl-CoA hydro-lyase, EC 4.2.1.17
   H2O + Methacrylyl-CoA <-> (S)-3-Hydroxyisobutyryl-CoA  (cytosol)
   Genes: O5Y_RS18225 or (O5Y_RS09815 and O5Y_RS02955 and O5Y_RS23025 and O5Y_RS19835 and O5Y_RS12985 and O5Y_RS24430 and O5Y_RS21225 and O5Y_RS26285 and O5Y_RS04170 and O5Y_RS11810 and O5Y_RS24240 and O5Y_RS19055 and O5Y_RS24425 and O5Y_RS21960 and O5Y_RS11280 and O5Y_RS03135 and O5Y_RS25980 and O5Y_RS20890 and O5Y_RS03935 and O5Y_RS26560 and O5Y_RS24490 and O5Y_RS23180 and O5Y_RS10985 and O5Y_RS23675 and O5Y_RS08310 and O5Y_RS24520)

20. (S)-3-Hydroxyisobutyryl-CoA hydrolase, EC 3.1.2.4
   H2O + (S)-3-Hydroxyisobutyryl-CoA -> CoA + H+ + 3-Hydroxyisobutyrate  (cytosol)
   Genes: O5Y_RS18235

21. (2S,3S)-3-Hydroxy-2-methylbutanoyl-CoA hydro-liase, EC 4.2.1.17
   2-methyl-3-hydroxy-butyryl-CoA <-> H2O + Tiglyl-CoA  (cytosol)
   Genes: (O5Y_RS09815 and O5Y_RS02955 and O5Y_RS23025 and O5Y_RS19835 and O5Y_RS12985 and O5Y_RS24430 and O5Y_RS21225 and O5Y_RS26285 and O5Y_RS04170 and O5Y_RS11810 and O5Y_RS24240 and O5Y_RS19055 and O5Y_RS24425 and O5Y_RS21960 and O5Y_RS11280 and O5Y_RS03135 and O5Y_RS25980 and O5Y_RS20890 and O5Y_RS03935 and O5Y_RS24490 and O5Y_RS26560 and O5Y_RS23180 and O5Y_RS10985 and O5Y_RS23675 and O5Y_RS08310 and O5Y_RS24520) or O5Y_RS01865

22. Branched-chain acyl-CoA dehydrogenase, EC 1.3.99.12
   FADH2 + Tiglyl-CoA -> FAD + H+ + 2-Methylbutyryl-CoA  (cytosol)
   Genes: O5Y_RS18240 or (O5Y_RS10655 and O5Y_RS09955)

23. Methylmalonyl-CoA epimerase, EC 5.1.99.1
   L-methylmalonyl-CoA <-> D-methylmalonyl-CoA  (cytosol)
   Genes: O5Y_RS17930

24. 3-Methylbutanoyl-CoA:(acceptor) 2,3-oxidoreductase, EC 1.3.8.4, 1.3.99.10, 1.3.99.3
   FADH2 + Dimethylacryloyl-CoA -> FAD + H+ + Isovaleryl-CoA  (cytosol)
   Genes: O5Y_RS08715 and O5Y_RS08325

25. (R)-Methylmalonyl-CoA CoA-carbonylmutase, EC 5.4.99.2
   L-methylmalonyl-CoA <-> Succinyl-CoA  (cytosol)
   Genes: O5Y_RS14060

Genes: O5Y_RS28540, O5Y_RS28535, O5Y_RS18235, O5Y_RS18240, O5Y_RS10655, O5Y_RS09955, O5Y_RS26680, O5Y_RS26905, O5Y_RS01865, O5Y_RS24400, O5Y_RS23560, O5Y_RS07410, O5Y_RS12985, O5Y_RS28530, O5Y_RS16490, O5Y_RS08345, O5Y_RS16470, O5Y_RS18510, O5Y_RS28520, O5Y_RS18225, O5Y_RS09815, O5Y_RS02955, O5Y_RS23025, O5Y_RS19835, O5Y_RS24430, O5Y_RS21225, O5Y_RS26285, O5Y_RS04170, O5Y_RS11810, O5Y_RS24240, O5Y_RS19055, O5Y_RS24425, O5Y_RS21960, O5Y_RS11280, O5Y_RS03135, O5Y_RS25980, O5Y_RS20890, O5Y_RS03935, O5Y_RS26560, O5Y_RS24490, O5Y_RS23180, O5Y_RS10985, O5Y_RS23675, O5Y_RS08310, O5Y_RS24520, O5Y_RS17930, O5Y_RS08715, O5Y_RS08325, O5Y_RS14060, O5Y_RS08710, O5Y_RS18895, O5Y_RS08335, O5Y_RS05665, O5Y_RS08705, O5Y_RS08330, O5Y_RS01860, O5Y_RS20970, O5Y_RS24395, O5Y_RS26525, O5Y_RS05055, O5Y_RS23165, O5Y_RS25940, O5Y_RS01960, O5Y_RS17925, O5Y_RS12990, O5Y_RS05490, O5Y_RS00730, O5Y_RS04145, O5Y_RS19830, O5Y_RS23120, O5Y_RS26685, O5Y_RS03960, O5Y_RS20965, O5Y_RS24005, O5Y_RS01050